A KEGG organism pathway
Organism: Xanthomonas citri pv. citri NT17 (Prokaryotes > Bacteria > other Gammaproteobacteria > Xanthomonas)
The steps and any description are KEGG's general ones. This genome's genes are matched to them by orthology.

Reaction sequence 1:
1) Pyruvate => (S)-2-Acetolactate. (S)-2-Acetolactate + CO2 <=> 2 Pyruvate (R00226, EC 2.2.1.6). Catalysed by acetolactate synthase I/II/III large subunit: J169_03635; acetolactate synthase II small subunit: J169_03636.
2) (S)-2-Acetolactate <=> 3-Hydroxy-3-methyl-2-oxobutanoic acid (R05071, EC 1.1.1.86). Catalysed by ketol-acid reductoisomerase: J169_03634.
3) 3-Hydroxy-3-methyl-2-oxobutanoic acid => (R)-2,3-Dihydroxy-3-methylbutanoate. (R)-2,3-Dihydroxy-3-methylbutanoate + NADP+ <=> 3-Hydroxy-3-methyl-2-oxobutanoic acid + NADPH + H+ (R04440, EC 1.1.1.86). Catalysed by ketol-acid reductoisomerase: J169_03634.
  Alternative to steps 2-3: (S)-2-Acetolactate => (R)-2,3-Dihydroxy-3-methylbutanoate. (R)-2,3-Dihydroxy-3-methylbutanoate + NADP+ <=> (S)-2-Acetolactate + NADPH + H+ (R04439, EC 1.1.1.86). Catalysed by ketol-acid reductoisomerase: J169_03634.
4) (R)-2,3-Dihydroxy-3-methylbutanoate => 3-Methyl-2-oxobutanoic acid. (R)-2,3-Dihydroxy-3-methylbutanoate <=> 3-Methyl-2-oxobutanoic acid + H2O (R04441, EC 4.2.1.9). Catalysed by dihydroxy-acid dehydratase: J169_00462.
5) 3-Methyl-2-oxobutanoic acid <=> L-Valine. L-Valine + 2-Oxoglutarate <=> 3-Methyl-2-oxobutanoic acid + L-Glutamate (R01214, EC 2.6.1.42). Catalysed by branched-chain amino acid aminotransferase: J169_01049.
6) New starting compound: 2-Oxobutanoate => (S)-2-Aceto-2-hydroxybutanoate. Pyruvate + 2-Oxobutanoate <=> (S)-2-Aceto-2-hydroxybutanoate + CO2 (R08648, EC 2.2.1.6). Catalysed by acetolactate synthase I/II/III large subunit: J169_03635; acetolactate synthase II small subunit: J169_03636.
7) (S)-2-Aceto-2-hydroxybutanoate <=> (R)-3-Hydroxy-3-methyl-2-oxopentanoate (R05069, EC 1.1.1.86). Catalysed by ketol-acid reductoisomerase: J169_03634.
8) (R)-3-Hydroxy-3-methyl-2-oxopentanoate => (R)-2,3-Dihydroxy-3-methylpentanoate. (R)-2,3-Dihydroxy-3-methylpentanoate + NADP+ <=> (R)-3-Hydroxy-3-methyl-2-oxopentanoate + NADPH + H+ (R05068, EC 1.1.1.86). Catalysed by ketol-acid reductoisomerase: J169_03634.
9) (R)-2,3-Dihydroxy-3-methylpentanoate => (S)-3-Methyl-2-oxopentanoic acid. (R)-2,3-Dihydroxy-3-methylpentanoate <=> (S)-3-Methyl-2-oxopentanoic acid + H2O (R05070, EC 4.2.1.9). Catalysed by dihydroxy-acid dehydratase: J169_00462.
10) (S)-3-Methyl-2-oxopentanoic acid <=> L-Isoleucine. L-Isoleucine + 2-Oxoglutarate <=> (S)-3-Methyl-2-oxopentanoic acid + L-Glutamate (R02199, EC 2.6.1.42). Catalysed by branched-chain amino acid aminotransferase: J169_01049.

Reaction sequence 2:
1) Oxaloacetate + Acetyl-CoA => Citrate. Citrate + CoA <=> Acetyl-CoA + H2O + Oxaloacetate (R00351, EC 2.3.3.1, 2.3.3.5). Catalysed by citrate synthase: J169_03571; 2-methylcitrate synthase: J169_01268.
2) Citrate => Isocitrate. Citrate <=> cis-Aconitate + H2O (R01325, EC 4.2.1.3). Catalysed by aconitate hydratase: J169_02035; aconitate hydratase 2 / 2-methylisocitrate dehydratase: J169_02038. Then: Isocitrate <=> cis-Aconitate + H2O (R01900, EC 4.2.1.3). Catalysed by aconitate hydratase: J169_02035; aconitate hydratase 2 / 2-methylisocitrate dehydratase: J169_02038. Alternatively: Citrate <=> Isocitrate (R01324, EC 4.2.1.3). Catalysed by aconitate hydratase: J169_02035; aconitate hydratase 2 / 2-methylisocitrate dehydratase: J169_02038.
3) Isocitrate => 2-Oxoglutarate. Isocitrate + NADP+ <=> Oxalosuccinate + NADPH + H+ (R01899, EC 1.1.1.42). Catalysed by isocitrate dehydrogenase: J169_04010. Then: Oxalosuccinate <=> 2-Oxoglutarate + CO2 (R00268, EC 1.1.1.42). Catalysed by isocitrate dehydrogenase: J169_04010. Alternatively: Isocitrate + NADP+ <=> 2-Oxoglutarate + CO2 + NADPH + H+ (R00267, EC 1.1.1.42). Catalysed by isocitrate dehydrogenase: J169_04010. Alternatively: Isocitrate + NAD+ <=> 2-Oxoglutarate + CO2 + NADH + H+ (R00709, EC 1.1.1.41). Catalysed by isocitrate dehydrogenase (NAD+): J169_01169.

Reaction sequence 3:
1) L-Glutamate => N-Acetyl-L-glutamate. Acetyl-CoA + L-Glutamate <=> CoA + N-Acetyl-L-glutamate (R00259, EC 2.3.1.1). Catalysed by bifunctional N-acetylglutamate synthase/kinase: J169_02518.
2) N-Acetyl-L-glutamate => N-Acetyl-L-glutamate 5-phosphate. ATP + N-Acetyl-L-glutamate <=> ADP + N-Acetyl-L-glutamate 5-phosphate (R02649, EC 2.7.2.8). Catalysed by bifunctional N-acetylglutamate synthase/kinase: J169_02518.
3) N-Acetyl-L-glutamate 5-phosphate => N-Acetyl-L-glutamate 5-semialdehyde. N-Acetyl-L-glutamate 5-semialdehyde + Orthophosphate + NADP+ <=> N-Acetyl-L-glutamate 5-phosphate + NADPH + H+ (R03443, EC 1.2.1.38). Catalysed by N-acetyl-gamma-glutamyl-phosphate reductase: J169_02516.
4) N-Acetyl-L-glutamate 5-semialdehyde => N-Acetylornithine. N-Acetylornithine + 2-Oxoglutarate <=> N-Acetyl-L-glutamate 5-semialdehyde + L-Glutamate (R02283, EC 2.6.1.11). Catalysed by acetylornithine/N-succinyldiaminopimelate aminotransferase: J169_03611.
5) N-Acetylornithine => L-Ornithine. N-Acetylornithine + H2O <=> Acetate + L-Ornithine (R00669, EC 3.5.1.16). Catalysed by acetylornithine deacetylase: J169_02519.

Reaction sequence 4:
1) 3-Methyl-2-oxobutanoic acid + Acetyl-CoA => alpha-Isopropylmalate. alpha-Isopropylmalate + CoA <=> Acetyl-CoA + 3-Methyl-2-oxobutanoic acid + H2O (R01213, EC 2.3.3.13). Catalysed by 2-isopropylmalate synthase: J169_03638.
2) alpha-Isopropylmalate => (2R,3S)-3-Isopropylmalate. alpha-Isopropylmalate <=> 2-Isopropylmaleate + H2O (R03968, EC 4.2.1.33). Catalysed by 3-isopropylmalate/(R)-2-methylmalate dehydratase large subunit: J169_03641; 3-isopropylmalate/(R)-2-methylmalate dehydratase small subunit: J169_03640. Then: (2R,3S)-3-Isopropylmalate <=> 2-Isopropylmaleate + H2O (R04001, EC 4.2.1.33). Catalysed by 3-isopropylmalate/(R)-2-methylmalate dehydratase large subunit: J169_03641; 3-isopropylmalate/(R)-2-methylmalate dehydratase small subunit: J169_03640.
3) (2R,3S)-3-Isopropylmalate => 4-Methyl-2-oxopentanoate. (2R,3S)-3-Isopropylmalate + NAD+ <=> (2S)-2-Isopropyl-3-oxosuccinate + NADH + H+ (R04426, EC 1.1.1.85). Catalysed by 3-isopropylmalate dehydrogenase: J169_03639. Then: 4-Methyl-2-oxopentanoate + CO2 <=> (2S)-2-Isopropyl-3-oxosuccinate (R01652). Non-enzymatic.

Reaction sequence 5 (genes listed for only part of it):
1) Pyruvate => (R)-2-Methylmalate. Reaction R07399. No gene is listed for this step.
2) (R)-2-Methylmalate => 2-Methylmaleate. (R)-2-Methylmalate <=> 2-Methylmaleate + H2O (R03896, EC 4.2.1.35). Catalysed by 3-isopropylmalate/(R)-2-methylmalate dehydratase large subunit: J169_03641; 3-isopropylmalate/(R)-2-methylmalate dehydratase small subunit: J169_03640.
3) 2-Methylmaleate => D-erythro-3-Methylmalate. 2-Methylmaleate + H2O <=> D-erythro-3-Methylmalate (R03898, EC 4.2.1.35). Catalysed by 3-isopropylmalate/(R)-2-methylmalate dehydratase large subunit: J169_03641; 3-isopropylmalate/(R)-2-methylmalate dehydratase small subunit: J169_03640.
4) D-erythro-3-Methylmalate => 2-Oxobutanoate. 2-Oxobutanoate + CO2 + NADH + H+ <=> D-erythro-3-Methylmalate + NAD+ (R00994, EC 1.1.1.85). Catalysed by 3-isopropylmalate dehydrogenase: J169_03639.

Further reactions:
  4-Phospho-L-aspartate => L-Aspartate 4-semialdehyde. L-Aspartate 4-semialdehyde + Orthophosphate + NADP+ <=> 4-Phospho-L-aspartate + NADPH + H+ (R02291, EC 1.2.1.11). Catalysed by aspartate-semialdehyde dehydrogenase: J169_02903.
  2-Oxoglutarate <=> L-Glutamate. L-Alanine + 2-Oxoglutarate <=> Pyruvate + L-Glutamate (R00258, EC 2.6.1.2). Catalysed by alanine-synthesizing transaminase: J169_03679.
  2-Oxoglutarate => Succinyl-CoA. 2-Oxoglutarate + CoA + NAD+ <=> Succinyl-CoA + CO2 + NADH + H+ (R08549, EC 1.2.1.105). Catalysed by 2-oxoglutarate dehydrogenase E1 component: J169_01684; dihydrolipoyl dehydrogenase: J169_01682, J169_03841; 2-oxoglutarate dehydrogenase E2 component (dihydrolipoamide succinyltransferase): J169_01683.
  2-Oxoadipate => Glutaryl-CoA. 2-Oxoadipate + CoA + NAD+ <=> Glutaryl-CoA + CO2 + NADH + H+ (R01933, EC 1.2.1.-). Catalysed by dihydrolipoyl dehydrogenase: J169_01682, J169_03841; 2-oxoglutarate dehydrogenase E2 component (dihydrolipoamide succinyltransferase): J169_01683.
  2-Oxoadipate <=> L-2-Aminoadipate. L-2-Aminoadipate + 2-Oxoglutarate <=> 2-Oxoadipate + L-Glutamate (R01939, EC 2.6.1.39). Catalysed by 2-aminoadipate transaminase: J169_02011.
  Pyruvate => Acetyl-CoA. Pyruvate + CoA + NAD+ <=> Acetyl-CoA + CO2 + NADH + H+ (R00209, EC 1.2.1.104). Catalysed by pyruvate dehydrogenase E1 component: J169_00694; dihydrolipoyl dehydrogenase: J169_01682, J169_03841; pyruvate dehydrogenase E2 component (dihydrolipoyllysine-residue acetyltransferase): J169_03843.
  3-Methyl-2-oxobutanoic acid => 2-Methylpropanoyl-CoA. 3-Methyl-2-oxobutanoic acid + CoA + NAD+ <=> 2-Methylpropanoyl-CoA + CO2 + NADH + H+ (R01210, EC 1.2.1.25). Catalysed by 2-oxoisovalerate dehydrogenase E1 component subunit alpha: J169_00566; 2-oxoisovalerate dehydrogenase E1 component subunit beta: J169_00565; dihydrolipoyl dehydrogenase: J169_01682, J169_03841; 2-oxoisovalerate dehydrogenase E2 component (dihydrolipoyl transacylase): J169_00563.
  2-Oxobutanoate <=> (S)-2-Aminobutanoate. (S)-2-Aminobutanoate + 2-Oxoglutarate <=> 2-Oxobutanoate + L-Glutamate (R10991, EC 2.6.1.42). Catalysed by branched-chain amino acid aminotransferase: J169_01049.
  (S)-3-Methyl-2-oxopentanoic acid => (S)-2-Methylbutanoyl-CoA. (S)-3-Methyl-2-oxopentanoic acid + CoA + NAD+ <=> (S)-2-Methylbutanoyl-CoA + CO2 + NADH + H+ (R03171, EC 1.2.1.25). Catalysed by 2-oxoisovalerate dehydrogenase E1 component subunit alpha: J169_00566; 2-oxoisovalerate dehydrogenase E1 component subunit beta: J169_00565; dihydrolipoyl dehydrogenase: J169_01682, J169_03841; 2-oxoisovalerate dehydrogenase E2 component (dihydrolipoyl transacylase): J169_00563.
  alpha-Isopropylmalate => (2R,3S)-3-Isopropylmalate. (2R,3S)-3-Isopropylmalate <=> alpha-Isopropylmalate (R10170, EC 4.2.1.33). Catalysed by 3-isopropylmalate/(R)-2-methylmalate dehydratase large subunit: J169_03641; 3-isopropylmalate/(R)-2-methylmalate dehydratase small subunit: J169_03640.
  (2R,3S)-3-Isopropylmalate => 4-Methyl-2-oxopentanoate. (2R,3S)-3-Isopropylmalate + NAD+ <=> 4-Methyl-2-oxopentanoate + CO2 + NADH + H+ (R10052, EC 1.1.1.85). Catalysed by 3-isopropylmalate dehydrogenase: J169_03639.
  4-Methyl-2-oxopentanoate <=> L-Leucine. L-Leucine + 2-Oxoglutarate <=> 4-Methyl-2-oxopentanoate + L-Glutamate (R01090, EC 2.6.1.42). Catalysed by branched-chain amino acid aminotransferase: J169_01049.
  4-Methyl-2-oxopentanoate => 3-Methylbutanoyl-CoA. 4-Methyl-2-oxopentanoate + CoA + NAD+ <=> 3-Methylbutanoyl-CoA + CO2 + NADH + H+ (R01651, EC 1.2.1.25). Catalysed by 2-oxoisovalerate dehydrogenase E1 component subunit alpha: J169_00566; 2-oxoisovalerate dehydrogenase E1 component subunit beta: J169_00565; dihydrolipoyl dehydrogenase: J169_01682, J169_03841; 2-oxoisovalerate dehydrogenase E2 component (dihydrolipoyl transacylase): J169_00563.
  L-Alanine <=> Pyruvate. L-Alanine + Glyoxylate <=> Pyruvate + Glycine (R00369, EC 2.6.1.-). Catalysed by 2-aminoadipate transaminase: J169_02011.
  2-(2'-Methylthio)ethylmalic acid <=> 3-(2'-Methylthio)ethylmalic acid (R08620, EC 4.2.1.170). Catalysed by 3-isopropylmalate/(R)-2-methylmalate dehydratase large subunit: J169_03641.
  Links 2-Oxo-5-methylthiopentanoic acid and Homomethionine. 2-Oxo-5-methylthiopentanoic acid + L-Amino acid <=> Homomethionine + 2-Oxo acid (R08622, EC 2.6.1.-). Catalysed by branched-chain amino acid aminotransferase: J169_01049.
  2-(3'-Methylthio)propylmalic acid <=> 3-(3'-Methylthio)propylmalic acid (R08624, EC 4.2.1.170). Catalysed by 3-isopropylmalate/(R)-2-methylmalate dehydratase large subunit: J169_03641.
  Links 2-Oxo-6-methylthiohexanoic acid and Dihomomethionine. 2-Oxo-6-methylthiohexanoic acid + L-Amino acid <=> Dihomomethionine + 2-Oxo acid (R08626, EC 2.6.1.-). Catalysed by branched-chain amino acid aminotransferase: J169_01049.
  2-(4'-Methylthio)butylmalic acid <=> 3-(4'-Methylthio)butylmalic acid (R08628, EC 4.2.1.170). Catalysed by 3-isopropylmalate/(R)-2-methylmalate dehydratase large subunit: J169_03641.
  2-(5'-Methylthio)pentylmalic acid <=> 3-(5'-Methylthio)pentylmalic acid (R08634, EC 4.2.1.170). Catalysed by 3-isopropylmalate/(R)-2-methylmalate dehydratase large subunit: J169_03641.
  2-(6'-Methylthio)hexylmalic acid <=> 3-(6'-Methylthio)hexylmalic acid (R08641, EC 4.2.1.170). Catalysed by 3-isopropylmalate/(R)-2-methylmalate dehydratase large subunit: J169_03641.
  2-(7'-Methylthio)heptylmalic acid <=> 3-(7'-Methylthio)heptylmalic acid (R08645, EC 4.2.1.170). Catalysed by 3-isopropylmalate/(R)-2-methylmalate dehydratase large subunit: J169_03641.

This pathway is 2-Oxocarboxylic acid metabolism - Xanthomonas citri pv. citri NT17.
KEGG pathway xcn01210
Class: Pathway map

2-Oxocarboxylic acids, also called 2-oxo acids and alpha-keto acids, are the most elementary set of metabolites that includes pyruvate (2-oxopropanoate), 2-oxobutanoate, oxaloacetate (2-oxosuccinate) and 2-oxoglutarate. This diagram illustrates the architecture of chain extension and modification reaction modules for 2-oxocarboxylic acids. The chain extension module RM001 is a tricarboxylic pathway where acetyl-CoA derived carbon is used to extend the chain length by one. The chain modification modules RM002 (including RM032) and RM033, together with a reductive amination step (RC00006 or RC00036), generate basic and branched-chain amino acids, respectively. The modification module RM030 is used in the biosynthesis of glucosinolates, a class of plant secondary metabolites, for conversion to oxime followed by addition of thio-glucose moiety. Furthermore, the chain extension from 2-oxoadipate to 2-oxosuberate is followed by coenzyme B biosynthesis in methonogenic archaea.

Modules complete in this genome:
  Valine/isoleucine biosynthesis, pyruvate => valine / 2-oxobutanoate => isoleucine (M00019)
  Ornithine biosynthesis, glutamate => ornithine (M00028)
  Citrate cycle, first carbon oxidation, oxaloacetate => 2-oxoglutarate (M00010)
  Citrate cycle, second carbon oxidation, 2-oxoglutarate => oxaloacetate (M00011)
  Leucine biosynthesis, 2-oxoisovalerate => 2-oxoisocaproate (M00432)
  Pyruvate oxidation, pyruvate => acetyl-CoA (M00307)

Related pathways:
  Citrate cycle (TCA cycle); Arginine biosynthesis; Alanine, aspartate and glutamate metabolism; Glycine, serine and threonine metabolism; Cysteine and methionine metabolism; Valine, leucine and isoleucine biosynthesis; Lysine biosynthesis; Lysine degradation; Pyruvate metabolism; Propanoate metabolism; Methane metabolism
